AGORA2 Bifidobacterium breve HPH0326: Peptide metabolism
Organism: Bifidobacterium breve HPH0326
18 reactions and 2 genes.

reaction | equation | compartment | EC | gene rule | PMID
Hydrolysis of L-alanyl-L-aspartate | L-alanyl-L-aspartate + H2O <-> L-alanine + L-aspartate | cytosol | 3.4.11.23 | 6666666.58908.peg.593 or 6666666.58908.peg.948 | -
Hydrolysis of L-alanyl-L-glutamine | L-alanyl-L-glutamine + H2O <-> L-alanine + L-glutamine | cytosol | 3.4.11.23 | 6666666.58908.peg.593 or 6666666.58908.peg.948 | -
Hydrolysis of L-alanyl-L-glutamate | L-alanyl-L-glutamate + H2O <-> L-alanine + L-glutamate | cytosol | 3.4.11.23 | 6666666.58908.peg.593 or 6666666.58908.peg.948 | -
Hydrolysis of L-alanylglycine | L-alanylglycine + H2O <-> L-alanine + Glycine | cytosol | 3.4.11.23 | 6666666.58908.peg.593 or 6666666.58908.peg.948 | -
Hydrolysis of L-alanyl-L-histidine | L-alanyl-L-histidine + H2O <-> L-alanine + L-histidine | cytosol | 3.4.11.23 | 6666666.58908.peg.593 or 6666666.58908.peg.948 | -
Hydrolysis of L-alanyl-L-leucine | L-alanyl-L-leucine + H2O <-> L-alanine + L-leucine | cytosol | 3.4.11.23 | 6666666.58908.peg.593 or 6666666.58908.peg.948 | -
Hydrolysis of L-alanyl-L-threonine | L-alanyl-L-threonine + H2O <-> L-alanine + L-threonine | cytosol | 3.4.11.23 | 6666666.58908.peg.593 or 6666666.58908.peg.948 | -
Hydrolysis of L-methionyl-L-alanine | H2O + L-methionyl-L-alanine <-> L-alanine + L-methionine | cytosol | 3.4.11.23 | 6666666.58908.peg.948 or 6666666.58908.peg.593 | -
Hydrolysis of Glycyl-L-methionine | Glycyl-L-methionine + H2O <-> Glycine + L-methionine | cytosol | 3.4.11.23 | 6666666.58908.peg.593 or 6666666.58908.peg.948 | -
Hydrolysis of Glycyl-L-asparagine | Glycyl-L-asparagine + H2O <-> L-asparagine + Glycine | cytosol | 3.4.11.23 | 6666666.58908.peg.593 or 6666666.58908.peg.948 | -
Hydrolysis of Glycyl-L-aspartate | Glycyl-L-aspartate + H2O <-> L-aspartate + Glycine | cytosol | 3.4.11.23 | 6666666.58908.peg.593 or 6666666.58908.peg.948 | -
Hydrolysis of Glycyl-L-glutamine | Glycyl-L-glutamine + H2O <-> L-glutamine + Glycine | cytosol | 3.4.11.23 | 6666666.58908.peg.593 or 6666666.58908.peg.948 | -
Hydrolysis of Glycyl-L-glutamate | Glycyl-L-glutamate + H2O <-> L-glutamate + Glycine | cytosol | 3.4.11.23 | 6666666.58908.peg.593 or 6666666.58908.peg.948 | -
Hydrolysis of Glycylleucine | Glycylleucine + H2O <-> Glycine + L-leucine | cytosol | 3.4.11.2 | 6666666.58908.peg.593 or 6666666.58908.peg.948 | -
Hydrolysis of Glycylphenylalanine | Glycylphenylalanine + H2O <-> Glycine + L-phenylalanine | cytosol | 3.4.11.2 | 6666666.58908.peg.593 or 6666666.58908.peg.948 | -
Hydrolysis of Prolylglycine | Glycylproline + H2O <-> Glycine + L-proline | cytosol | 3.4.13.18 | 6666666.58908.peg.593 or 6666666.58908.peg.948 | -
Hydrolysis of Glycyl-L-tyrosine | Glycyl-L-tyrosine + H2O <-> Glycine + L-tyrosine | cytosol | 3.4.11.23 | 6666666.58908.peg.593 or 6666666.58908.peg.948 | -
Gly-Cys aminopeptidase | Gly-Cys + H2O -> L-cysteine + Glycine | cytosol | - | 6666666.58908.peg.593 or 6666666.58908.peg.948 | -

Genes: 6666666.58908.peg.593, 6666666.58908.peg.948